One subsystem of Ruminiclostridium_3 (cgj-tang/MAMBO_MCMC_run), a genome-scale metabolic model of Ruminiclostridium papyrosolvens DSM 2782: 3 reactions and 2 genes.
The model file names no subsystems; reactions are grouped by the subsystem or pathway that their identifiers have in BiGG, VMH, KEGG or MetaCyc, so a group may be only a fragment of its pathway.

1. trans-2-Methyl-5-isopropylhexa-2,5-dienal dehydrogenase, EC 1.2.1.-
   H2O + NAD + trans-2-Methyl-5-isopropylhexa-2,5-dienal <-> NADH + 2 H+ + trans-2-Methyl-5-isopropylhexa-2,5-dienoic acid  (cytosol_0)
   Genes: fig|588581.3.peg.59

2. cis-2-Methyl-5-isopropylhexa-2,5-dienal dehydrogenase, EC 1.2.1.-
   H2O + NAD + cis-2-Methyl-5-isopropylhexa-2,5-dienal <-> NADH + 2 H+ + cis-2-Methyl-5-isopropylhexa-2,5-dienoic acid  (cytosol_0)
   Genes: fig|588581.3.peg.59

3. rxn04238, EC 3.7.1.-
   H2O + 4-Isopropenyl-2-oxy-cyclohexanecarboxyl-CoA <-> H+ + 3-Isopropenylpimelyl-CoA  (cytosol_0)
   Genes: fig|588581.3.peg.1925

Subsystem: Limonene and pinene degradation